Pyrimidine metabolism - Halomonas sp. TD01
KEGG pathway hbp00240
Organism: Halomonas sp. TD01 (Prokaryotes > Bacteria > other Gammaproteobacteria > Halomonas)
The steps and any description are KEGG's general ones. This genome's genes are matched to them by orthology.
Class: Metabolism > Nucleotide metabolism

Pyrimidine degradation, uracil => beta-alanine, thymine => 3-aminoisobutanoate (module M00046, complete in this genome):
1. Uracil <=> 5,6-Dihydrouracil. 5,6-Dihydrouracil + NAD+ <=> Uracil + NADH + H+ (R00977, EC 1.3.1.1). Catalysed by dihydropyrimidine dehydrogenase (NAD+) subunit PreT: HPTD01_1622; dihydropyrimidine dehydrogenase (NAD+) subunit PreA: HPTD01_1621.
2. 5,6-Dihydrouracil <=> 3-Ureidopropionate. 5,6-Dihydrouracil + H2O <=> 3-Ureidopropionate (R02269, EC 3.5.2.2). Catalysed by dihydropyrimidinase: HPTD01_1623.
3. 3-Ureidopropionate => beta-Alanine. 3-Ureidopropionate + H2O <=> beta-Alanine + CO2 + Ammonia (R00905, EC 3.5.1.6). Catalysed by beta-ureidopropionase: HPTD01_1624; beta-ureidopropionase / N-carbamoyl-L-amino-acid hydrolase: HPTD01_1580, HPTD01_1601.
4. New starting compound: Thymine <=> (R)-5,6-Dihydrothymine. (R)-5,6-Dihydrothymine + NAD+ <=> Thymine + NADH + H+ (R11026, EC 1.3.1.1). Catalysed by dihydropyrimidine dehydrogenase (NAD+) subunit PreT: HPTD01_1622; dihydropyrimidine dehydrogenase (NAD+) subunit PreA: HPTD01_1621.
5. (R)-5,6-Dihydrothymine <=> (R)-3-Ureidoisobutyrate. (R)-5,6-Dihydrothymine + H2O <=> (R)-3-Ureidoisobutyrate (R03055, EC 3.5.2.2). Catalysed by dihydropyrimidinase: HPTD01_1623.
6. (R)-3-Ureidoisobutyrate => (R)-3-Amino-2-methylpropanoate. (R)-3-Ureidoisobutyrate + H2O <=> (R)-3-Amino-2-methylpropanoate + CO2 + Ammonia (R04666, EC 3.5.1.6). Catalysed by beta-ureidopropionase: HPTD01_1624; beta-ureidopropionase / N-carbamoyl-L-amino-acid hydrolase: HPTD01_1580, HPTD01_1601.

Pyrimidine deoxyribonucleotide biosynthesis, UDP => dTTP (module M00938, complete in this genome):
1. UDP => dUDP. dUDP + Thioredoxin disulfide + H2O <=> Thioredoxin + UDP (R02018, EC 1.17.4.1). Catalysed by ribonucleoside-diphosphate reductase alpha chain: HPTD01_1021, HPTD01_2718; ribonucleoside-diphosphate reductase beta chain: HPTD01_2719.
2. dUDP <=> dUTP. ATP + dUDP <=> ADP + dUTP (R02331, EC 2.7.4.6). Catalysed by nucleoside-diphosphate kinase: HPTD01_493.
3. dUTP => dUMP. dUTP + H2O <=> dUMP + Diphosphate (R02100, EC 3.6.1.23). Catalysed by dUTP diphosphatase: HPTD01_654.
4. dUMP => dTMP. dUMP + 5,10-Methylenetetrahydrofolate <=> Dihydrofolate + dTMP (R02101, EC 2.1.1.45). Catalysed by thymidylate synthase: HPTD01_2426.
5. dTMP => dTDP. ATP + dTMP <=> ADP + dTDP (R02094, EC 2.7.4.9). Catalysed by dTMP kinase: HPTD01_2706.
6. dTDP <=> dTTP. ATP + dTDP <=> ADP + dTTP (R02093, EC 2.7.4.6). Catalysed by nucleoside-diphosphate kinase: HPTD01_493.

Pyrimidine ribonucleotide biosynthesis, UMP => UDP/UTP,CDP/CTP (module M00052, complete in this genome):
1. UMP <=> UDP. ATP + UMP <=> ADP + UDP (R00158, EC 2.7.4.22). Catalysed by uridylate kinase: HPTD01_634.
2. UDP <=> UTP. ATP + UDP <=> ADP + UTP (R00156, EC 2.7.4.6). Catalysed by nucleoside-diphosphate kinase: HPTD01_493.
3. UTP => CTP. ATP + UTP + Ammonia <=> ADP + Orthophosphate + CTP (R00571, EC 6.3.4.2). Catalysed by CTP synthase: HPTD01_425. Alternatively: ATP + UTP + L-Glutamine + H2O <=> ADP + Orthophosphate + CTP + L-Glutamate (R00573, EC 6.3.4.2). Catalysed by CTP synthase: HPTD01_425.
4. CTP <=> CDP. ATP + CDP <=> ADP + CTP (R00570, EC 2.7.4.6). Catalysed by nucleoside-diphosphate kinase: HPTD01_493.

Deoxyribonucleotide biosynthesis, ADP/GDP/CDP/UDP => dATP/dGTP/dCTP/dUTP (module M00053, complete in this genome):
1. ADP => dADP. dADP + Thioredoxin disulfide + H2O <=> Thioredoxin + ADP (R02017, EC 1.17.4.1). Catalysed by ribonucleoside-diphosphate reductase alpha chain: HPTD01_1021, HPTD01_2718; ribonucleoside-diphosphate reductase beta chain: HPTD01_2719.
2. dADP => dATP. ATP + dADP <=> ADP + dATP (R01137, EC 2.7.4.6). Catalysed by nucleoside-diphosphate kinase: HPTD01_493.
3. New starting compound: GDP => dGDP. dGDP + Thioredoxin disulfide + H2O <=> GDP + Thioredoxin (R02019, EC 1.17.4.1). Catalysed by ribonucleoside-diphosphate reductase alpha chain: HPTD01_1021, HPTD01_2718; ribonucleoside-diphosphate reductase beta chain: HPTD01_2719.
4. dGDP => dGTP. ATP + dGDP <=> ADP + dGTP (R01857, EC 2.7.4.6). Catalysed by nucleoside-diphosphate kinase: HPTD01_493.
5. New starting compound: CDP => dCDP. dCDP + Thioredoxin disulfide + H2O <=> Thioredoxin + CDP (R02024, EC 1.17.4.1). Catalysed by ribonucleoside-diphosphate reductase alpha chain: HPTD01_1021, HPTD01_2718; ribonucleoside-diphosphate reductase beta chain: HPTD01_2719.
6. dCDP <=> dCTP. ATP + dCDP <=> ADP + dCTP (R02326, EC 2.7.4.6). Catalysed by nucleoside-diphosphate kinase: HPTD01_493.
7. New starting compound: UDP => dUDP. Reaction R02018 (HPTD01_1021, HPTD01_2718, HPTD01_2719), as in step 1 of module M00938.
8. dUDP <=> dUTP. Reaction R02331 (HPTD01_493), as in step 2 of module M00938.

De novo pyrimidine biosynthesis, glutamine (+ PRPP) => UMP (module M00051, partly present):
1. L-Glutamine => Carbamoyl phosphate. 2 ATP + L-Glutamine + HCO3- + H2O <=> 2 ADP + Orthophosphate + L-Glutamate + Carbamoyl phosphate (R00575, EC 6.3.5.5). Catalysed by carbamoyl-phosphate synthase large subunit: HPTD01_808; carbamoyl-phosphate synthase small subunit: HPTD01_809.
2. Carbamoyl phosphate => N-Carbamoyl-L-aspartate. Carbamoyl phosphate + L-Aspartate <=> Orthophosphate + N-Carbamoyl-L-aspartate (R01397, EC 2.1.3.2). Catalysed by aspartate carbamoyltransferase catalytic subunit: HPTD01_1114.
3. N-Carbamoyl-L-aspartate <=> (S)-Dihydroorotate. (S)-Dihydroorotate + H2O <=> N-Carbamoyl-L-aspartate (R01993, EC 3.5.2.3). Catalysed by dihydroorotase: HPTD01_3077.
4. (S)-Dihydroorotate <=> Orotate. (S)-Dihydroorotate + Quinone <=> Orotate + Hydroquinone (R01868, EC 1.3.5.2). Catalysed by dihydroorotate dehydrogenase: HPTD01_27.
5. Orotate + 5-Phospho-alpha-D-ribose 1-diphosphate <=> Orotidine 5'-phosphate. Orotidine 5'-phosphate + Diphosphate <=> Orotate + 5-Phospho-alpha-D-ribose 1-diphosphate (R01870, EC 2.4.2.10). Catalysed by orotate phosphoribosyltransferase: HPTD01_1204.
6. Orotidine 5'-phosphate => UMP. Orotidine 5'-phosphate <=> UMP + CO2 (R00965, EC 4.1.1.23). Catalysed by orotidine-5'-phosphate decarboxylase: HPTD01_3737.

Further reactions:
* Uracil => UMP. UMP + Diphosphate <=> Uracil + 5-Phospho-alpha-D-ribose 1-diphosphate (R00966, EC 2.4.2.9). Catalysed by uracil phosphoribosyltransferase: HPTD01_3319.
* UMP => Uridine. UMP + H2O <=> Uridine + Orthophosphate (R00963, EC 3.1.3.5). Catalysed by 5'/3'-nucleotidase: HPTD01_2047.
* UMP => Uracil. UMP + H2O <=> Uracil + D-Ribose 5-phosphate (R12955, EC 3.2.2.10). Catalysed by pyrimidine/purine-5'-nucleotide nucleosidase: HPTD01_3059.
* dUMP => dUDP. ATP + dUMP <=> ADP + dUDP (R02098, EC 2.7.4.9). Catalysed by dTMP kinase: HPTD01_2706.
* dUMP => Deoxyuridine. dUMP + H2O <=> Deoxyuridine + Orthophosphate (R02102, EC 3.1.3.5). Catalysed by 5'/3'-nucleotidase: HPTD01_2047.
* Deoxyuridine <=> Uracil. Deoxyuridine + Orthophosphate <=> Uracil + 2-Deoxy-D-ribose 1-phosphate (R02484, EC 2.4.2.4). Catalysed by thymidine phosphorylase: HPTD01_227.
* dTMP => Thymidine. dTMP + H2O <=> Thymidine + Orthophosphate (R01569, EC 3.1.3.5). Catalysed by 5'/3'-nucleotidase: HPTD01_2047.
* dTMP => Thymine. dTMP + H2O <=> Thymine + 2-Deoxy-D-ribose 1-phosphate (R12956, EC 3.2.2.10). Catalysed by pyrimidine/purine-5'-nucleotide nucleosidase: HPTD01_3059.
* Thymidine <=> Thymine + 2-Deoxy-D-ribose 1-phosphate. Thymidine + Orthophosphate <=> Thymine + 2-Deoxy-D-ribose 1-phosphate (R01570, EC 2.4.2.4). Catalysed by thymidine phosphorylase: HPTD01_227.
* dTTP => dTMP. dTTP + H2O <=> dTMP + Diphosphate (R11323, EC 3.6.1.9, 3.6.1.-). Catalysed by nucleoside triphosphate diphosphatase: HPTD01_2751; nucleoside triphosphate pyrophosphatase: HPTD01_2616.
* UTP => UMP. UTP + H2O <=> UMP + Diphosphate (R00662, EC 3.6.1.9, 3.6.1.-). Catalysed by nucleoside triphosphate diphosphatase: HPTD01_2751; nucleoside triphosphate pyrophosphatase: HPTD01_2616.
* CTP => CMP. CTP + H2O <=> CMP + Diphosphate (R00515, EC 3.6.1.9, 3.6.1.-). Catalysed by nucleoside triphosphate diphosphatase: HPTD01_2751; nucleoside triphosphate pyrophosphatase: HPTD01_2616.
* CMP => Cytosine. CMP + H2O <=> Cytosine + D-Ribose 5-phosphate (R00510, EC 3.2.2.10). Catalysed by pyrimidine/purine-5'-nucleotide nucleosidase: HPTD01_3059.
* Cytosine => Uracil. Cytosine + H2O <=> Uracil + Ammonia (R00974, EC 3.5.4.1). Catalysed by cytosine/creatinine deaminase: HPTD01_1617.
* CMP => Cytidine. CMP + H2O <=> Cytidine + Orthophosphate (R00511, EC 3.1.3.5). Catalysed by 5'/3'-nucleotidase: HPTD01_2047.
* CMP <=> CDP. ATP + CMP <=> ADP + CDP (R00512, EC 2.7.4.25). Catalysed by CMP/dCMP kinase: HPTD01_2974.
* dCMP => Deoxycytidine. dCMP + H2O <=> Deoxycytidine + Orthophosphate (R01664, EC 3.1.3.5). Catalysed by 5'/3'-nucleotidase: HPTD01_2047.
* dCMP <=> dCDP. ATP + dCMP <=> ADP + dCDP (R01665, EC 2.7.4.25). Catalysed by CMP/dCMP kinase: HPTD01_2974.
* 2'-Deoxy-5-hydroxymethylcytidine-5'-diphosphate => 2'-Deoxy-5-hydroxymethylcytidine-5'-triphosphate. 2'-Deoxy-5-hydroxymethylcytidine-5'-diphosphate + ATP <=> 2'-Deoxy-5-hydroxymethylcytidine-5'-triphosphate + ADP (R00139, EC 2.7.4.6). Catalysed by nucleoside-diphosphate kinase: HPTD01_493.
* Deoxycytidine => Deoxyuridine. Deoxycytidine + H2O <=> Deoxyuridine + Ammonia (R02485, EC 3.5.4.5). Catalysed by cytidine deaminase: HPTD01_230.
* dCTP => dUTP. dCTP + H2O <=> dUTP + Ammonia (R02325, EC 3.5.4.13). Catalysed by dCTP deaminase: HPTD01_3336.
* Cytidine => Uridine. Cytidine + H2O <=> Uridine + Ammonia (R01878, EC 3.5.4.5). Catalysed by cytidine deaminase: HPTD01_230.
* 5-Methylcytosine => Thymine. 5-Methylcytosine + H2O <=> Thymine + Ammonia (R01411, EC 3.5.4.1). Catalysed by cytosine/creatinine deaminase: HPTD01_1617.
* 3'-UMP => Uridine. 3'-UMP + H2O <=> Uridine + Orthophosphate (R01877, EC 3.1.3.6). Catalysed by 5'/3'-nucleotidase: HPTD01_2047.
* 3'-CMP => Cytidine. 3'-CMP + H2O <=> Cytidine + Orthophosphate (R02370, EC 3.1.3.6). Catalysed by 5'/3'-nucleotidase: HPTD01_2047.

Modules complete in this genome:
* Pyrimidine degradation, uracil => beta-alanine, thymine => 3-aminoisobutanoate (M00046)
* Pyrimidine ribonucleotide biosynthesis, UMP => UDP/UTP,CDP/CTP (M00052)
* Deoxyribonucleotide biosynthesis, ADP/GDP/CDP/UDP => dATP/dGTP/dCTP/dUTP (M00053)
* Pyrimidine deoxyribonucleotide biosynthesis, UDP => dTTP (M00938)
